De Novo Triacylglycerol Biosynthesis TG(i-22:0/12:0/i-16:0) (SMP0041630, PW042534)

Organism: Homo sapiens
Category: Metabolic

Description:
A triglyceride (TG, triacylglycerol, TAG, or triacylglyceride) is an ester derived from glycerol and three fatty acids. Triglycerides are the main constituents of body fat in humans and other animals, as well as vegetable fat. They are also present in the blood to enable the bidirectional transference of adipose fat and blood glucose from the liver, and are a major component of human skin oils. (Wikipedia) De novo biosynthesis of triglycerides is also known as the phosphatidic acid pathway, and it is mainly associated with the liver and adipose tissue. All membrane-localized enzymes are coloured dark green in the image. First, dihydroxyacetone phosphate (or glycerone phosphate) from glycolysis is used by the cytosolic enzyme glycerol-3-phosphate dehydrogenase [NAD(+)] to synthesize sn-glycerol 3-phosphate. Second, the mitochondrial outer membrane enzyme glycerol-3-phosphate acyltransferase esterifies an acyl-group to the sn-1 position of sn-glycerol 3-phosphate to form 1-acyl-sn-glycerol 3-phosphate (lysophosphatidic acid or LPA). The next three steps are localized to the endoplasmic reticulum membrane. The enzyme 1-acyl-sn-glycerol-3-phosphate acyltransferase converts LPA into phosphatidic acid (1,2-diacyl-sn-glycerol 3-phosphate) by esterifying an acyl-group to the sn-2 position of the glycerol backbone. Next, magnesium-dependent phosphatidate phosphatase catalyzes the conversion of phosphatidic acid into diacylglycerol. Last, the enzyme diacylglycerol O-acyltransferase synthesizes triacylglycerol from diacylglycerol and a fatty acyl-CoA.

Steps:
1. NADH + Dihydroxyacetone phosphate + Hydrogen Ion => NAD + Glycerol 3-phosphate; catalyst: Glycerol-3-phosphate dehydrogenase [NAD(+)], cytoplasmic (GPD1)
2. Isodocosanoyl-CoA + Glycerol 3-phosphate => Coenzyme A + LPA(i-22:0/0:0); catalyst: Glycerol-3-phosphate acyltransferase 1, mitochondrial (GPAM)
3. LPA(i-22:0/0:0) + Lauroyl-CoA => Coenzyme A + PA(i-22:0/12:0); catalyst: 1-acyl-sn-glycerol-3-phosphate acyltransferase alpha (AGPAT1)
4. Water + PA(i-22:0/12:0) => DG(i-22:0/12:0/0:0) + Phosphate; catalyst: Phosphatidate phosphatase LPIN1 (LPIN1)
5. Isohexadecanoyl-CoA + DG(i-22:0/12:0/0:0) => Coenzyme A + TG(i-22:0/12:0/i-16:0); catalyst: Diacylglycerol O-acyltransferase 1 (DGAT1)

Linked pathways:
Glycolysis via Dihydroxyacetone phosphate

Proteins:
Glycerol-3-phosphate acyltransferase 1, mitochondrial (GPAM, Q9HCL2); Glycerol-3-phosphate dehydrogenase [NAD(+)], cytoplasmic (GPD1, P21695); 1-acyl-sn-glycerol-3-phosphate acyltransferase alpha (AGPAT1, Q99943); Diacylglycerol O-acyltransferase 1 (DGAT1, O75907); Phosphatidate phosphatase LPIN1 (LPIN1, Q14693)

Metabolites:
Coenzyme A; DG(i-22:0/12:0/0:0); Dihydroxyacetone phosphate; Glycerol 3-phosphate; Hydrogen Ion; Isodocosanoyl-CoA; Isohexadecanoyl-CoA; LPA(i-22:0/0:0); Lauroyl-CoA; NAD; NADH; PA(i-22:0/12:0); Phosphate; TG(i-22:0/12:0/i-16:0); Water

References:
PMID 18238778, PMID 21873652, PMID 16214399, PMID 8944226, PMID 24549054, PMID 7772607, PMID 14702039, PMID 17974005